AGORA2 Bacillus cereus VDM034: Pentose and glucuronate interconversions
Organism: Bacillus cereus VDM034
18 reactions and 30 genes.

reaction | equation | compartment | EC | gene rule | PMID
ABTOXy: L-arabinitol:NADP oxidoreductase | L-arabinitol + NADP+ <=> L-arabinose + H+ + NADPH | cytosol | 1.1.1.21 | IKO_RS26260 or IKO_RS16675 or IKO_RS21325 | -
ARAI: L-arabinose isomerase | L-arabinose <=> L-Ribulose | cytosol | 5.3.1.4 | IKO_RS11655 | -
DDGLK: 2-dehydro-3-deoxygluconokinase | 2-Dehydro-3-deoxy-D-gluconate + ATP => 2-Dehydro-3-deoxy-D-gluconate 6-phosphate + ADP + H+ | cytosol | 2.7.1.178, 2.7.1.45 | IKO_RS01285 | -
DRIBI: D ribose aldose ketose isomerase | D-ribose <=> D-ribulose | cytosol | - | IKO_RS03625 | -
GDPGE: GDP-L-gulose-epimerase | GDP-L-gulose <=> GDP-L-galactose | cytosol | - | IKO_RS22145 | -
GDPGALP: GDP-L-galactose phosphorylase | phosphate + GDP-L-galactose <=> D-galactopyranose 1-phosphate + GDP + H+ | cytosol | - | WP_002188999.1 | -
GLACOR: L-Galactono-1,4-lactone:oxygen 3-oxidoreductase | L-Galactono-1,4-lactone + O2 <=> L-ascorbate + Hydrogen peroxide + H+ | cytosol | - | WP_002141735.1 or WP_002188669.1 | -
GLHAH: D-Galactono-1,4-lactone hydroxyacylhydrolase | gamma-D-Galactonolactone + H2O <=> D-Galactonate + H+ | cytosol | - | WP_002009665.1 | -
GLRNTPT: ATP:D-galacturonate 1-phosphotransferase | ATP + D-Galacturonate <=> ADP + D-Galacturonate 1-phosphate | cytosol | - | WP_002190015.1 or WP_002015274.1 or IKO_RS12010 or WP_002142335.1 or IKO_RS02340 or IKO_RS11790 | -
GUI1: glucuronate isomerase (D-glucuronate) | D-glucuronate <=> D-Fructuronate | cytosol | 5.3.1.12 | WP_002126291.1 | -
GUI2: glucuronate isomerase (D-galacturonate) | D-Galacturonate <=> D-Tagaturonate | cytosol | 5.3.1.12 | WP_002126291.1 | -
PRKIN: ATP:D-ribulose-5-phosphate 1-phosphotransferase | ATP + D-ribulose 5-phosphate(2-) <=> ADP + H+ + D-Ribulose 1,5-bisphosphate | cytosol | 2.7.1.19 | WP_002125725.1 | -
RB5PE: L-ribulose-5-phosphate 3-epimerase | L-Ribulose 5-phosphate <=> L-Xylulose 5-phosphate | cytosol | 5.1.3.22, 5.-.-.- | 1053248.3.3203_38.peg | -
RMK2: Rhamnulokinase | ATP + L-xylulose <=> ADP + H+ + L-Xylulose 1-phosphate | cytosol | 2.7.1.5 | WP_002190084.1 or IKO_RS12300 | -
UCPGPT: UDP galactose:undecaprenyl-phosphate galactose phosphotransferase | Undecaprenyl phosphate + UDP-D-galactose(2-) <=> alpha-D-Galactosyl-diphosphoundecaprenol + UMP | cytosol | - | IKO_RS05395 | -
UDPAGANTE: UDP-N-acetyl-D-glucosaminuronate 4-epimerase | UDP-N-acetyl-D-glucosaminouronate <=> UDP-N-acetyl-D-galactosaminuronic acid | cytosol | - | IKO_RS22145 | -
UDPGDr: UDPglucoseNAD+ oxidoreductase | H2O + 2 NAD+ + UDPglucose <=> 3 H+ + 2 NADH + UDP-D-glucuronate | cytosol | 1.1.1.22 | IKO_RS27510 or WP_002191169.1 or IKO_RS22150 or IKO_RS21840 or WP_002191226.1 | -
XYLI1: xylose isomerase | aldehydo-D-xylose <=> D-xylulose | cytosol | 5.3.1.5 | IKO_RS20575 or WP_002015845.1 | -

Genes: IKO_RS26260, IKO_RS16675, IKO_RS21325, IKO_RS11655, IKO_RS01285, IKO_RS03625, WP_002188999.1, IKO_RS22145, WP_002141735.1, WP_002188669.1, WP_002009665.1, WP_002190015.1, WP_002015274.1, IKO_RS12010, WP_002142335.1, IKO_RS02340, IKO_RS11790, WP_002126291.1, WP_002125725.1, 1053248.3.3203_38.peg, WP_002190084.1, IKO_RS12300, IKO_RS05395, IKO_RS27510, WP_002191169.1, IKO_RS22150, IKO_RS21840, WP_002191226.1, IKO_RS20575, WP_002015845.1